One subsystem of Model Exported from COBRA Toolbox (emilpaulitz/PCM), a genome-scale metabolic model of an organism or community that the file does not name: 5926 reactions and 125 genes (part 225 of 225).

5906. photosystem II, EC 1.10.3.9
   2 H2O, water [chloroplast] + 4 H+, proton [chloroplast] + 4 Photon [chloroplast] + 2 Plastoquinone-9 [chloroplast] + 0.00847227 prot_G00024 [chloroplast] + 0.00585607 prot_G00137 [chloroplast] + 0.00852701 prot_G00232 [chloroplast] + 0.0043989 prot_G00284 [chloroplast] + 0.00411388 prot_G00503 [chloroplast] + 0.00354605 prot_G00579 [chloroplast] + 0.00334461 prot_G00816 [chloroplast] + 0.00721216 prot_G01079 [chloroplast] + 0.0106338 prot_G01365 [chloroplast] + 0.0118793 prot_G01589 [chloroplast] + 0.0170967 prot_G01601 [chloroplast] + 0.0033811 prot_G01636 [chloroplast] + 0.014829 prot_G01779 [chloroplast] + 0.0144323 prot_P56761 [chloroplast] + 0.00342562 prot_P56779 [chloroplast] + 0.00150243 prot_P56781 [chloroplast] + 0.0025454 prot_P56782 [chloroplast] + 0.00239724 prot_P56790 [chloroplast] + 0.00163125 prot_P60129 [chloroplast] + 0.00139477 prot_P61839 [chloroplast] + 0.00161446 prot_P62095 [chloroplast] + 0.00152104 prot_P62100 [chloroplast] + 0.00138054 prot_P62109 [chloroplast] + 0.00172321 prot_P62113 [chloroplast] -> O2, oxygen [chloroplast] + 4 H+, proton [thylakoidLumen] + 2 Plastoquinol-9 [chloroplast]
   Genes: ATTanz_1_CG10300 and ATTanz_1_CG10430 and ATTanz_1_CG11030 and ATTanz_1_CG11040 and ATTanz_1_1G15490 and ATTanz_1_1G42390 and ATTanz_1_1G59910 and ATTanz_1_1G70640 and ATTanz_1_2G14190 and ATTanz_1_2G29960 and ATTanz_1_3G30260 and ATTanz_1_4G28350 and ATTanz_1_5G66040 and AtCg00070 and AtCg00080 and AtCg00220 and AtCg00270 and AtCg00300 and AtCg00550 and AtCg00560 and AtCg00570 and AtCg00580 and AtCg00690 and AtCg00700
   KEGG R09503; MetaNetX MNXR112923

5907. photosystem II, EC 1.10.3.9
   2 H2O, water [chloroplast] + 4 H+, proton [chloroplast] + 4 Photon [chloroplast] + 2 Plastoquinone-9 [chloroplast] + 0.00847227 prot_G00024 [chloroplast] + 0.00585607 prot_G00137 [chloroplast] + 0.00852701 prot_G00232 [chloroplast] + 0.0043989 prot_G00284 [chloroplast] + 0.00411388 prot_G00503 [chloroplast] + 0.00354605 prot_G00579 [chloroplast] + 0.00334461 prot_G00816 [chloroplast] + 0.00721216 prot_G01079 [chloroplast] + 0.0106338 prot_G01365 [chloroplast] + 0.0170967 prot_G01601 [chloroplast] + 0.0033811 prot_G01636 [chloroplast] + 0.0266649 prot_G01698 [chloroplast] + 0.0118793 prot_G01706 [chloroplast] + 0.0144323 prot_P56761 [chloroplast] + 0.00342562 prot_P56779 [chloroplast] + 0.00150243 prot_P56781 [chloroplast] + 0.0025454 prot_P56782 [chloroplast] + 0.00239724 prot_P56790 [chloroplast] + 0.00163125 prot_P60129 [chloroplast] + 0.00139477 prot_P61839 [chloroplast] + 0.00161446 prot_P62095 [chloroplast] + 0.00152104 prot_P62100 [chloroplast] + 0.00138054 prot_P62109 [chloroplast] + 0.00172321 prot_P62113 [chloroplast] -> O2, oxygen [chloroplast] + 4 H+, proton [thylakoidLumen] + 2 Plastoquinol-9 [chloroplast]
   Genes: ATTanz_1_CG10190 and ATTanz_1_CG10540 and ATTanz_1_CG11030 and ATTanz_1_CG11040 and ATTanz_1_1G15490 and ATTanz_1_1G42390 and ATTanz_1_1G59910 and ATTanz_1_1G70640 and ATTanz_1_2G14190 and ATTanz_1_2G29960 and ATTanz_1_3G30260 and ATTanz_1_4G28350 and ATTanz_1_5G66040 and AtCg00070 and AtCg00080 and AtCg00220 and AtCg00270 and AtCg00300 and AtCg00550 and AtCg00560 and AtCg00570 and AtCg00580 and AtCg00690 and AtCg00700
   KEGG R09503; MetaNetX MNXR112923

5908. photosystem II, EC 1.10.3.9
   2 H2O, water [chloroplast] + 4 H+, proton [chloroplast] + 4 Photon [chloroplast] + 2 Plastoquinone-9 [chloroplast] + 0.00847227 prot_G00024 [chloroplast] + 0.00585607 prot_G00137 [chloroplast] + 0.00852701 prot_G00232 [chloroplast] + 0.0043989 prot_G00284 [chloroplast] + 0.00411388 prot_G00503 [chloroplast] + 0.00354605 prot_G00579 [chloroplast] + 0.00334461 prot_G00816 [chloroplast] + 0.00721216 prot_G01079 [chloroplast] + 0.0106338 prot_G01365 [chloroplast] + 0.0118793 prot_G01575 [chloroplast] + 0.0266649 prot_G01619 [chloroplast] + 0.0033811 prot_G01636 [chloroplast] + 0.0170967 prot_G01717 [chloroplast] + 0.0144323 prot_P56761 [chloroplast] + 0.00342562 prot_P56779 [chloroplast] + 0.00150243 prot_P56781 [chloroplast] + 0.0025454 prot_P56782 [chloroplast] + 0.00239724 prot_P56790 [chloroplast] + 0.00163125 prot_P60129 [chloroplast] + 0.00139477 prot_P61839 [chloroplast] + 0.00161446 prot_P62095 [chloroplast] + 0.00152104 prot_P62100 [chloroplast] + 0.00138054 prot_P62109 [chloroplast] + 0.00172321 prot_P62113 [chloroplast] -> O2, oxygen [chloroplast] + 4 H+, proton [thylakoidLumen] + 2 Plastoquinol-9 [chloroplast]
   Genes: ATTanz_1_CG10110 and ATTanz_1_CG10500 and ATTanz_1_CG11040 and ATTanz_1_CG11150 and ATTanz_1_1G15490 and ATTanz_1_1G42390 and ATTanz_1_1G59910 and ATTanz_1_1G70640 and ATTanz_1_2G14190 and ATTanz_1_2G29960 and ATTanz_1_3G30260 and ATTanz_1_4G28350 and ATTanz_1_5G66040 and AtCg00070 and AtCg00080 and AtCg00220 and AtCg00270 and AtCg00300 and AtCg00550 and AtCg00560 and AtCg00570 and AtCg00580 and AtCg00690 and AtCg00700
   KEGG R09503; MetaNetX MNXR112923

5909. photosystem II, EC 1.10.3.9
   2 H2O, water [chloroplast] + 4 H+, proton [chloroplast] + 4 Photon [chloroplast] + 2 Plastoquinone-9 [chloroplast] + 0.00847227 prot_G00024 [chloroplast] + 0.00585607 prot_G00137 [chloroplast] + 0.00852701 prot_G00232 [chloroplast] + 0.0043989 prot_G00284 [chloroplast] + 0.00411388 prot_G00503 [chloroplast] + 0.00354605 prot_G00579 [chloroplast] + 0.00334461 prot_G00816 [chloroplast] + 0.00721216 prot_G01079 [chloroplast] + 0.0106338 prot_G01365 [chloroplast] + 0.0118793 prot_G01575 [chloroplast] + 0.0170967 prot_G01601 [chloroplast] + 0.0266649 prot_G01619 [chloroplast] + 0.0033811 prot_G01740 [chloroplast] + 0.0144323 prot_P56761 [chloroplast] + 0.00342562 prot_P56779 [chloroplast] + 0.00150243 prot_P56781 [chloroplast] + 0.0025454 prot_P56782 [chloroplast] + 0.00239724 prot_P56790 [chloroplast] + 0.00163125 prot_P60129 [chloroplast] + 0.00139477 prot_P61839 [chloroplast] + 0.00161446 prot_P62095 [chloroplast] + 0.00152104 prot_P62100 [chloroplast] + 0.00138054 prot_P62109 [chloroplast] + 0.00172321 prot_P62113 [chloroplast] -> O2, oxygen [chloroplast] + 4 H+, proton [thylakoidLumen] + 2 Plastoquinol-9 [chloroplast]
   Genes: ATTanz_1_CG10110 and ATTanz_1_CG10500 and ATTanz_1_CG11030 and ATTanz_1_CG11160 and ATTanz_1_1G15490 and ATTanz_1_1G42390 and ATTanz_1_1G59910 and ATTanz_1_1G70640 and ATTanz_1_2G14190 and ATTanz_1_2G29960 and ATTanz_1_3G30260 and ATTanz_1_4G28350 and ATTanz_1_5G66040 and AtCg00070 and AtCg00080 and AtCg00220 and AtCg00270 and AtCg00300 and AtCg00550 and AtCg00560 and AtCg00570 and AtCg00580 and AtCg00690 and AtCg00700
   KEGG R09503; MetaNetX MNXR112923

5910. photosystem II, EC 1.10.3.9
   2 H2O, water [chloroplast] + 4 H+, proton [chloroplast] + 4 Photon [chloroplast] + 2 Plastoquinone-9 [chloroplast] + 0.00847227 prot_G00024 [chloroplast] + 0.00585607 prot_G00137 [chloroplast] + 0.00852701 prot_G00232 [chloroplast] + 0.0043989 prot_G00284 [chloroplast] + 0.00411388 prot_G00503 [chloroplast] + 0.00354605 prot_G00579 [chloroplast] + 0.00334461 prot_G00816 [chloroplast] + 0.00721216 prot_G01079 [chloroplast] + 0.0106338 prot_G01365 [chloroplast] + 0.0033811 prot_G01568 [chloroplast] + 0.0118793 prot_G01575 [chloroplast] + 0.0266649 prot_G01619 [chloroplast] + 0.0170967 prot_G01673 [chloroplast] + 0.0144323 prot_P56761 [chloroplast] + 0.00342562 prot_P56779 [chloroplast] + 0.00150243 prot_P56781 [chloroplast] + 0.0025454 prot_P56782 [chloroplast] + 0.00239724 prot_P56790 [chloroplast] + 0.00163125 prot_P60129 [chloroplast] + 0.00139477 prot_P61839 [chloroplast] + 0.00161446 prot_P62095 [chloroplast] + 0.00152104 prot_P62100 [chloroplast] + 0.00138054 prot_P62109 [chloroplast] + 0.00172321 prot_P62113 [chloroplast] -> O2, oxygen [chloroplast] + 4 H+, proton [thylakoidLumen] + 2 Plastoquinol-9 [chloroplast]
   Genes: ATTanz_1_CG10110 and ATTanz_1_CG10500 and ATTanz_1_CG10940 and ATTanz_1_CG11250 and ATTanz_1_1G15490 and ATTanz_1_1G42390 and ATTanz_1_1G59910 and ATTanz_1_1G70640 and ATTanz_1_2G14190 and ATTanz_1_2G29960 and ATTanz_1_3G30260 and ATTanz_1_4G28350 and ATTanz_1_5G66040 and AtCg00070 and AtCg00080 and AtCg00220 and AtCg00270 and AtCg00300 and AtCg00550 and AtCg00560 and AtCg00570 and AtCg00580 and AtCg00690 and AtCg00700
   KEGG R09503; MetaNetX MNXR112923

5911. photosystem II, EC 1.10.3.9
   2 H2O, water [chloroplast] + 4 H+, proton [chloroplast] + 4 Photon [chloroplast] + 2 Plastoquinone-9 [chloroplast] + 0.00847227 prot_G00024 [chloroplast] + 0.00585607 prot_G00137 [chloroplast] + 0.00852701 prot_G00232 [chloroplast] + 0.0043989 prot_G00284 [chloroplast] + 0.00411388 prot_G00503 [chloroplast] + 0.00354605 prot_G00579 [chloroplast] + 0.00334461 prot_G00816 [chloroplast] + 0.00721216 prot_G01079 [chloroplast] + 0.0106338 prot_G01365 [chloroplast] + 0.0118793 prot_G01575 [chloroplast] + 0.0266649 prot_G01619 [chloroplast] + 0.0170967 prot_G01639 [chloroplast] + 0.0033811 prot_G01664 [chloroplast] + 0.0144323 prot_P56761 [chloroplast] + 0.00342562 prot_P56779 [chloroplast] + 0.00150243 prot_P56781 [chloroplast] + 0.0025454 prot_P56782 [chloroplast] + 0.00239724 prot_P56790 [chloroplast] + 0.00163125 prot_P60129 [chloroplast] + 0.00139477 prot_P61839 [chloroplast] + 0.00161446 prot_P62095 [chloroplast] + 0.00152104 prot_P62100 [chloroplast] + 0.00138054 prot_P62109 [chloroplast] + 0.00172321 prot_P62113 [chloroplast] -> O2, oxygen [chloroplast] + 4 H+, proton [thylakoidLumen] + 2 Plastoquinol-9 [chloroplast]
   Genes: ATTanz_1_CG10110 and ATTanz_1_CG10500 and ATTanz_1_CG10930 and ATTanz_1_CG11260 and ATTanz_1_1G15490 and ATTanz_1_1G42390 and ATTanz_1_1G59910 and ATTanz_1_1G70640 and ATTanz_1_2G14190 and ATTanz_1_2G29960 and ATTanz_1_3G30260 and ATTanz_1_4G28350 and ATTanz_1_5G66040 and AtCg00070 and AtCg00080 and AtCg00220 and AtCg00270 and AtCg00300 and AtCg00550 and AtCg00560 and AtCg00570 and AtCg00580 and AtCg00690 and AtCg00700
   KEGG R09503; MetaNetX MNXR112923

5912. photosystem II, EC 1.10.3.9
   2 H2O, water [chloroplast] + 4 H+, proton [chloroplast] + 4 Photon [chloroplast] + 2 Plastoquinone-9 [chloroplast] + 0.00847227 prot_G00024 [chloroplast] + 0.00585607 prot_G00137 [chloroplast] + 0.00852701 prot_G00232 [chloroplast] + 0.0043989 prot_G00284 [chloroplast] + 0.00411388 prot_G00503 [chloroplast] + 0.00354605 prot_G00579 [chloroplast] + 0.00334461 prot_G00816 [chloroplast] + 0.00721216 prot_G01079 [chloroplast] + 0.0106338 prot_G01365 [chloroplast] + 0.0118793 prot_G01575 [chloroplast] + 0.0162694 prot_G01576 [chloroplast] + 0.0266649 prot_G01619 [chloroplast] + 0.0033811 prot_G01722 [chloroplast] + 0.0144323 prot_P56761 [chloroplast] + 0.00342562 prot_P56779 [chloroplast] + 0.00150243 prot_P56781 [chloroplast] + 0.0025454 prot_P56782 [chloroplast] + 0.00239724 prot_P56790 [chloroplast] + 0.00163125 prot_P60129 [chloroplast] + 0.00139477 prot_P61839 [chloroplast] + 0.00161446 prot_P62095 [chloroplast] + 0.00152104 prot_P62100 [chloroplast] + 0.00138054 prot_P62109 [chloroplast] + 0.00172321 prot_P62113 [chloroplast] -> O2, oxygen [chloroplast] + 4 H+, proton [thylakoidLumen] + 2 Plastoquinol-9 [chloroplast]
   Genes: ATTanz_1_CG10110 and ATTanz_1_CG10500 and ATTanz_1_CG10730 and ATTanz_1_CG11460 and ATTanz_1_1G15490 and ATTanz_1_1G42390 and ATTanz_1_1G59910 and ATTanz_1_1G70640 and ATTanz_1_2G14190 and ATTanz_1_2G29960 and ATTanz_1_3G30260 and ATTanz_1_4G28350 and ATTanz_1_5G66040 and AtCg00070 and AtCg00080 and AtCg00220 and AtCg00270 and AtCg00300 and AtCg00550 and AtCg00560 and AtCg00570 and AtCg00580 and AtCg00690 and AtCg00700
   KEGG R09503; MetaNetX MNXR112923

5913. photosystem II, EC 1.10.3.9
   2 H2O, water [chloroplast] + 4 H+, proton [chloroplast] + 4 Photon [chloroplast] + 2 Plastoquinone-9 [chloroplast] + 0.00847227 prot_G00024 [chloroplast] + 0.00585607 prot_G00137 [chloroplast] + 0.00852701 prot_G00232 [chloroplast] + 0.0043989 prot_G00284 [chloroplast] + 0.00411388 prot_G00503 [chloroplast] + 0.00354605 prot_G00579 [chloroplast] + 0.00334461 prot_G00816 [chloroplast] + 0.00721216 prot_G01079 [chloroplast] + 0.0106338 prot_G01365 [chloroplast] + 0.0162694 prot_G01576 [chloroplast] + 0.0106965 prot_G01588 [chloroplast] + 0.0266649 prot_G01698 [chloroplast] + 0.0033811 prot_G01740 [chloroplast] + 0.0144323 prot_P56761 [chloroplast] + 0.00342562 prot_P56779 [chloroplast] + 0.00150243 prot_P56781 [chloroplast] + 0.0025454 prot_P56782 [chloroplast] + 0.00239724 prot_P56790 [chloroplast] + 0.00163125 prot_P60129 [chloroplast] + 0.00139477 prot_P61839 [chloroplast] + 0.00161446 prot_P62095 [chloroplast] + 0.00152104 prot_P62100 [chloroplast] + 0.00138054 prot_P62109 [chloroplast] + 0.00172321 prot_P62113 [chloroplast] -> O2, oxygen [chloroplast] + 4 H+, proton [thylakoidLumen] + 2 Plastoquinol-9 [chloroplast]
   Genes: ATTanz_1_CG10360 and ATTanz_1_CG10540 and ATTanz_1_CG10730 and ATTanz_1_CG11160 and ATTanz_1_1G15490 and ATTanz_1_1G42390 and ATTanz_1_1G59910 and ATTanz_1_1G70640 and ATTanz_1_2G14190 and ATTanz_1_2G29960 and ATTanz_1_3G30260 and ATTanz_1_4G28350 and ATTanz_1_5G66040 and AtCg00070 and AtCg00080 and AtCg00220 and AtCg00270 and AtCg00300 and AtCg00550 and AtCg00560 and AtCg00570 and AtCg00580 and AtCg00690 and AtCg00700
   KEGG R09503; MetaNetX MNXR112923

5914. photosystem II, EC 1.10.3.9
   2 H2O, water [chloroplast] + 4 H+, proton [chloroplast] + 4 Photon [chloroplast] + 2 Plastoquinone-9 [chloroplast] + 0.00847227 prot_G00024 [chloroplast] + 0.00585607 prot_G00137 [chloroplast] + 0.00852701 prot_G00232 [chloroplast] + 0.0043989 prot_G00284 [chloroplast] + 0.00411388 prot_G00503 [chloroplast] + 0.00354605 prot_G00579 [chloroplast] + 0.00334461 prot_G00816 [chloroplast] + 0.00721216 prot_G01079 [chloroplast] + 0.0106338 prot_G01365 [chloroplast] + 0.0162694 prot_G01576 [chloroplast] + 0.0118793 prot_G01589 [chloroplast] + 0.0266649 prot_G01619 [chloroplast] + 0.0033811 prot_G01664 [chloroplast] + 0.0144323 prot_P56761 [chloroplast] + 0.00342562 prot_P56779 [chloroplast] + 0.00150243 prot_P56781 [chloroplast] + 0.0025454 prot_P56782 [chloroplast] + 0.00239724 prot_P56790 [chloroplast] + 0.00163125 prot_P60129 [chloroplast] + 0.00139477 prot_P61839 [chloroplast] + 0.00161446 prot_P62095 [chloroplast] + 0.00152104 prot_P62100 [chloroplast] + 0.00138054 prot_P62109 [chloroplast] + 0.00172321 prot_P62113 [chloroplast] -> O2, oxygen [chloroplast] + 4 H+, proton [thylakoidLumen] + 2 Plastoquinol-9 [chloroplast]
   Genes: ATTanz_1_CG10300 and ATTanz_1_CG10500 and ATTanz_1_CG10730 and ATTanz_1_CG11260 and ATTanz_1_1G15490 and ATTanz_1_1G42390 and ATTanz_1_1G59910 and ATTanz_1_1G70640 and ATTanz_1_2G14190 and ATTanz_1_2G29960 and ATTanz_1_3G30260 and ATTanz_1_4G28350 and ATTanz_1_5G66040 and AtCg00070 and AtCg00080 and AtCg00220 and AtCg00270 and AtCg00300 and AtCg00550 and AtCg00560 and AtCg00570 and AtCg00580 and AtCg00690 and AtCg00700
   KEGG R09503; MetaNetX MNXR112923

5915. photosystem II, EC 1.10.3.9
   2 H2O, water [chloroplast] + 4 H+, proton [chloroplast] + 4 Photon [chloroplast] + 2 Plastoquinone-9 [chloroplast] + 0.00847227 prot_G00024 [chloroplast] + 0.00585607 prot_G00137 [chloroplast] + 0.00852701 prot_G00232 [chloroplast] + 0.0043989 prot_G00284 [chloroplast] + 0.00411388 prot_G00503 [chloroplast] + 0.00354605 prot_G00579 [chloroplast] + 0.00334461 prot_G00816 [chloroplast] + 0.00721216 prot_G01079 [chloroplast] + 0.0106338 prot_G01365 [chloroplast] + 0.0033811 prot_G01568 [chloroplast] + 0.0118793 prot_G01575 [chloroplast] + 0.0266649 prot_G01696 [chloroplast] + 0.0170967 prot_G01717 [chloroplast] + 0.0144323 prot_P56761 [chloroplast] + 0.00342562 prot_P56779 [chloroplast] + 0.00150243 prot_P56781 [chloroplast] + 0.0025454 prot_P56782 [chloroplast] + 0.00239724 prot_P56790 [chloroplast] + 0.00163125 prot_P60129 [chloroplast] + 0.00139477 prot_P61839 [chloroplast] + 0.00161446 prot_P62095 [chloroplast] + 0.00152104 prot_P62100 [chloroplast] + 0.00138054 prot_P62109 [chloroplast] + 0.00172321 prot_P62113 [chloroplast] -> O2, oxygen [chloroplast] + 4 H+, proton [thylakoidLumen] + 2 Plastoquinol-9 [chloroplast]
   Genes: ATTanz_1_CG10110 and ATTanz_1_CG10590 and ATTanz_1_CG10940 and ATTanz_1_CG11150 and ATTanz_1_1G15490 and ATTanz_1_1G42390 and ATTanz_1_1G59910 and ATTanz_1_1G70640 and ATTanz_1_2G14190 and ATTanz_1_2G29960 and ATTanz_1_3G30260 and ATTanz_1_4G28350 and ATTanz_1_5G66040 and AtCg00070 and AtCg00080 and AtCg00220 and AtCg00270 and AtCg00300 and AtCg00550 and AtCg00560 and AtCg00570 and AtCg00580 and AtCg00690 and AtCg00700
   KEGG R09503; MetaNetX MNXR112923

5916. photosystem II, EC 1.10.3.9
   2 H2O, water [chloroplast] + 4 H+, proton [chloroplast] + 4 Photon [chloroplast] + 2 Plastoquinone-9 [chloroplast] + 0.00847227 prot_G00024 [chloroplast] + 0.00585607 prot_G00137 [chloroplast] + 0.00852701 prot_G00232 [chloroplast] + 0.0043989 prot_G00284 [chloroplast] + 0.00411388 prot_G00503 [chloroplast] + 0.00354605 prot_G00579 [chloroplast] + 0.00334461 prot_G00816 [chloroplast] + 0.00721216 prot_G01079 [chloroplast] + 0.0106338 prot_G01365 [chloroplast] + 0.0162694 prot_G01576 [chloroplast] + 0.0033811 prot_G01684 [chloroplast] + 0.0266649 prot_G01696 [chloroplast] + 0.0118793 prot_G01761 [chloroplast] + 0.0144323 prot_P56761 [chloroplast] + 0.00342562 prot_P56779 [chloroplast] + 0.00150243 prot_P56781 [chloroplast] + 0.0025454 prot_P56782 [chloroplast] + 0.00239724 prot_P56790 [chloroplast] + 0.00163125 prot_P60129 [chloroplast] + 0.00139477 prot_P61839 [chloroplast] + 0.00161446 prot_P62095 [chloroplast] + 0.00152104 prot_P62100 [chloroplast] + 0.00138054 prot_P62109 [chloroplast] + 0.00172321 prot_P62113 [chloroplast] -> O2, oxygen [chloroplast] + 4 H+, proton [thylakoidLumen] + 2 Plastoquinol-9 [chloroplast]
   Genes: ATTanz_1_CG10590 and ATTanz_1_CG10730 and ATTanz_1_CG11570 and ATTanz_1_CG12230 and ATTanz_1_1G15490 and ATTanz_1_1G42390 and ATTanz_1_1G59910 and ATTanz_1_1G70640 and ATTanz_1_2G14190 and ATTanz_1_2G29960 and ATTanz_1_3G30260 and ATTanz_1_4G28350 and ATTanz_1_5G66040 and AtCg00070 and AtCg00080 and AtCg00220 and AtCg00270 and AtCg00300 and AtCg00550 and AtCg00560 and AtCg00570 and AtCg00580 and AtCg00690 and AtCg00700
   KEGG R09503; MetaNetX MNXR112923

5917. photosystem II, EC 1.10.3.9
   2 H2O, water [chloroplast] + 4 H+, proton [chloroplast] + 4 Photon [chloroplast] + 2 Plastoquinone-9 [chloroplast] + 0.00847227 prot_G00024 [chloroplast] + 0.00585607 prot_G00137 [chloroplast] + 0.00852701 prot_G00232 [chloroplast] + 0.0043989 prot_G00284 [chloroplast] + 0.00411388 prot_G00503 [chloroplast] + 0.00354605 prot_G00579 [chloroplast] + 0.00334461 prot_G00816 [chloroplast] + 0.00721216 prot_G01079 [chloroplast] + 0.0106338 prot_G01365 [chloroplast] + 0.0118793 prot_G01575 [chloroplast] + 0.0170967 prot_G01639 [chloroplast] + 0.0266649 prot_G01696 [chloroplast] + 0.0033811 prot_G01740 [chloroplast] + 0.0144323 prot_P56761 [chloroplast] + 0.00342562 prot_P56779 [chloroplast] + 0.00150243 prot_P56781 [chloroplast] + 0.0025454 prot_P56782 [chloroplast] + 0.00239724 prot_P56790 [chloroplast] + 0.00163125 prot_P60129 [chloroplast] + 0.00139477 prot_P61839 [chloroplast] + 0.00161446 prot_P62095 [chloroplast] + 0.00152104 prot_P62100 [chloroplast] + 0.00138054 prot_P62109 [chloroplast] + 0.00172321 prot_P62113 [chloroplast] -> O2, oxygen [chloroplast] + 4 H+, proton [thylakoidLumen] + 2 Plastoquinol-9 [chloroplast]
   Genes: ATTanz_1_CG10110 and ATTanz_1_CG10590 and ATTanz_1_CG10930 and ATTanz_1_CG11160 and ATTanz_1_1G15490 and ATTanz_1_1G42390 and ATTanz_1_1G59910 and ATTanz_1_1G70640 and ATTanz_1_2G14190 and ATTanz_1_2G29960 and ATTanz_1_3G30260 and ATTanz_1_4G28350 and ATTanz_1_5G66040 and AtCg00070 and AtCg00080 and AtCg00220 and AtCg00270 and AtCg00300 and AtCg00550 and AtCg00560 and AtCg00570 and AtCg00580 and AtCg00690 and AtCg00700
   KEGG R09503; MetaNetX MNXR112923

5918. photosystem II, EC 1.10.3.9
   2 H2O, water [chloroplast] + 4 H+, proton [chloroplast] + 4 Photon [chloroplast] + 2 Plastoquinone-9 [chloroplast] + 0.00847227 prot_G00024 [chloroplast] + 0.00585607 prot_G00137 [chloroplast] + 0.00852701 prot_G00232 [chloroplast] + 0.0043989 prot_G00284 [chloroplast] + 0.00411388 prot_G00503 [chloroplast] + 0.00354605 prot_G00579 [chloroplast] + 0.00334461 prot_G00816 [chloroplast] + 0.00721216 prot_G01079 [chloroplast] + 0.0106338 prot_G01365 [chloroplast] + 0.0118793 prot_G01575 [chloroplast] + 0.0162694 prot_G01576 [chloroplast] + 0.0266649 prot_G01696 [chloroplast] + 0.0033811 prot_G01765 [chloroplast] + 0.0144323 prot_P56761 [chloroplast] + 0.00342562 prot_P56779 [chloroplast] + 0.00150243 prot_P56781 [chloroplast] + 0.0025454 prot_P56782 [chloroplast] + 0.00239724 prot_P56790 [chloroplast] + 0.00163125 prot_P60129 [chloroplast] + 0.00139477 prot_P61839 [chloroplast] + 0.00161446 prot_P62095 [chloroplast] + 0.00152104 prot_P62100 [chloroplast] + 0.00138054 prot_P62109 [chloroplast] + 0.00172321 prot_P62113 [chloroplast] -> O2, oxygen [chloroplast] + 4 H+, proton [thylakoidLumen] + 2 Plastoquinol-9 [chloroplast]
   Genes: ATTanz_1_CG10110 and ATTanz_1_CG10590 and ATTanz_1_CG10730 and ATTanz_1_CG11360 and ATTanz_1_1G15490 and ATTanz_1_1G42390 and ATTanz_1_1G59910 and ATTanz_1_1G70640 and ATTanz_1_2G14190 and ATTanz_1_2G29960 and ATTanz_1_3G30260 and ATTanz_1_4G28350 and ATTanz_1_5G66040 and AtCg00070 and AtCg00080 and AtCg00220 and AtCg00270 and AtCg00300 and AtCg00550 and AtCg00560 and AtCg00570 and AtCg00580 and AtCg00690 and AtCg00700
   KEGG R09503; MetaNetX MNXR112923

5919. photosystem II, EC 1.10.3.9
   2 H2O, water [chloroplast] + 4 H+, proton [chloroplast] + 4 Photon [chloroplast] + 2 Plastoquinone-9 [chloroplast] + 0.00847227 prot_G00024 [chloroplast] + 0.00585607 prot_G00137 [chloroplast] + 0.00852701 prot_G00232 [chloroplast] + 0.0043989 prot_G00284 [chloroplast] + 0.00411388 prot_G00503 [chloroplast] + 0.00354605 prot_G00579 [chloroplast] + 0.00334461 prot_G00816 [chloroplast] + 0.00721216 prot_G01079 [chloroplast] + 0.0106338 prot_G01365 [chloroplast] + 0.0162694 prot_G01576 [chloroplast] + 0.0106965 prot_G01588 [chloroplast] + 0.0033811 prot_G01664 [chloroplast] + 0.014829 prot_G01779 [chloroplast] + 0.0144323 prot_P56761 [chloroplast] + 0.00342562 prot_P56779 [chloroplast] + 0.00150243 prot_P56781 [chloroplast] + 0.0025454 prot_P56782 [chloroplast] + 0.00239724 prot_P56790 [chloroplast] + 0.00163125 prot_P60129 [chloroplast] + 0.00139477 prot_P61839 [chloroplast] + 0.00161446 prot_P62095 [chloroplast] + 0.00152104 prot_P62100 [chloroplast] + 0.00138054 prot_P62109 [chloroplast] + 0.00172321 prot_P62113 [chloroplast] -> O2, oxygen [chloroplast] + 4 H+, proton [thylakoidLumen] + 2 Plastoquinol-9 [chloroplast]
   Genes: ATTanz_1_CG10360 and ATTanz_1_CG10430 and ATTanz_1_CG10730 and ATTanz_1_CG11260 and ATTanz_1_1G15490 and ATTanz_1_1G42390 and ATTanz_1_1G59910 and ATTanz_1_1G70640 and ATTanz_1_2G14190 and ATTanz_1_2G29960 and ATTanz_1_3G30260 and ATTanz_1_4G28350 and ATTanz_1_5G66040 and AtCg00070 and AtCg00080 and AtCg00220 and AtCg00270 and AtCg00300 and AtCg00550 and AtCg00560 and AtCg00570 and AtCg00580 and AtCg00690 and AtCg00700
   KEGG R09503; MetaNetX MNXR112923

5920. photosystem II, EC 1.10.3.9
   2 H2O, water [chloroplast] + 4 H+, proton [chloroplast] + 4 Photon [chloroplast] + 2 Plastoquinone-9 [chloroplast] + 0.00847227 prot_G00024 [chloroplast] + 0.00585607 prot_G00137 [chloroplast] + 0.00852701 prot_G00232 [chloroplast] + 0.0043989 prot_G00284 [chloroplast] + 0.00411388 prot_G00503 [chloroplast] + 0.00354605 prot_G00579 [chloroplast] + 0.00334461 prot_G00816 [chloroplast] + 0.00721216 prot_G01079 [chloroplast] + 0.0106338 prot_G01365 [chloroplast] + 0.0162694 prot_G01576 [chloroplast] + 0.0118793 prot_G01589 [chloroplast] + 0.0266649 prot_G01696 [chloroplast] + 0.0033811 prot_G01740 [chloroplast] + 0.0144323 prot_P56761 [chloroplast] + 0.00342562 prot_P56779 [chloroplast] + 0.00150243 prot_P56781 [chloroplast] + 0.0025454 prot_P56782 [chloroplast] + 0.00239724 prot_P56790 [chloroplast] + 0.00163125 prot_P60129 [chloroplast] + 0.00139477 prot_P61839 [chloroplast] + 0.00161446 prot_P62095 [chloroplast] + 0.00152104 prot_P62100 [chloroplast] + 0.00138054 prot_P62109 [chloroplast] + 0.00172321 prot_P62113 [chloroplast] -> O2, oxygen [chloroplast] + 4 H+, proton [thylakoidLumen] + 2 Plastoquinol-9 [chloroplast]
   Genes: ATTanz_1_CG10300 and ATTanz_1_CG10590 and ATTanz_1_CG10730 and ATTanz_1_CG11160 and ATTanz_1_1G15490 and ATTanz_1_1G42390 and ATTanz_1_1G59910 and ATTanz_1_1G70640 and ATTanz_1_2G14190 and ATTanz_1_2G29960 and ATTanz_1_3G30260 and ATTanz_1_4G28350 and ATTanz_1_5G66040 and AtCg00070 and AtCg00080 and AtCg00220 and AtCg00270 and AtCg00300 and AtCg00550 and AtCg00560 and AtCg00570 and AtCg00580 and AtCg00690 and AtCg00700
   KEGG R09503; MetaNetX MNXR112923

5921. photosystem II, EC 1.10.3.9
   2 H2O, water [chloroplast] + 4 H+, proton [chloroplast] + 4 Photon [chloroplast] + 2 Plastoquinone-9 [chloroplast] + 0.00847227 prot_G00024 [chloroplast] + 0.00585607 prot_G00137 [chloroplast] + 0.00852701 prot_G00232 [chloroplast] + 0.0043989 prot_G00284 [chloroplast] + 0.00411388 prot_G00503 [chloroplast] + 0.00354605 prot_G00579 [chloroplast] + 0.00334461 prot_G00816 [chloroplast] + 0.00721216 prot_G01079 [chloroplast] + 0.0106338 prot_G01365 [chloroplast] + 0.0033811 prot_G01568 [chloroplast] + 0.0266649 prot_G01619 [chloroplast] + 0.0118793 prot_G01706 [chloroplast] + 0.0170967 prot_G01717 [chloroplast] + 0.0144323 prot_P56761 [chloroplast] + 0.00342562 prot_P56779 [chloroplast] + 0.00150243 prot_P56781 [chloroplast] + 0.0025454 prot_P56782 [chloroplast] + 0.00239724 prot_P56790 [chloroplast] + 0.00163125 prot_P60129 [chloroplast] + 0.00139477 prot_P61839 [chloroplast] + 0.00161446 prot_P62095 [chloroplast] + 0.00152104 prot_P62100 [chloroplast] + 0.00138054 prot_P62109 [chloroplast] + 0.00172321 prot_P62113 [chloroplast] -> O2, oxygen [chloroplast] + 4 H+, proton [thylakoidLumen] + 2 Plastoquinol-9 [chloroplast]
   Genes: ATTanz_1_CG10190 and ATTanz_1_CG10500 and ATTanz_1_CG10940 and ATTanz_1_CG11150 and ATTanz_1_1G15490 and ATTanz_1_1G42390 and ATTanz_1_1G59910 and ATTanz_1_1G70640 and ATTanz_1_2G14190 and ATTanz_1_2G29960 and ATTanz_1_3G30260 and ATTanz_1_4G28350 and ATTanz_1_5G66040 and AtCg00070 and AtCg00080 and AtCg00220 and AtCg00270 and AtCg00300 and AtCg00550 and AtCg00560 and AtCg00570 and AtCg00580 and AtCg00690 and AtCg00700
   KEGG R09503; MetaNetX MNXR112923

5922. photosystem II, EC 1.10.3.9
   2 H2O, water [chloroplast] + 4 H+, proton [chloroplast] + 4 Photon [chloroplast] + 2 Plastoquinone-9 [chloroplast] + 0.00847227 prot_G00024 [chloroplast] + 0.00585607 prot_G00137 [chloroplast] + 0.00852701 prot_G00232 [chloroplast] + 0.0043989 prot_G00284 [chloroplast] + 0.00411388 prot_G00503 [chloroplast] + 0.00354605 prot_G00579 [chloroplast] + 0.00334461 prot_G00816 [chloroplast] + 0.00721216 prot_G01079 [chloroplast] + 0.0106338 prot_G01365 [chloroplast] + 0.0266649 prot_G01619 [chloroplast] + 0.0170967 prot_G01639 [chloroplast] + 0.0118793 prot_G01706 [chloroplast] + 0.0033811 prot_G01740 [chloroplast] + 0.0144323 prot_P56761 [chloroplast] + 0.00342562 prot_P56779 [chloroplast] + 0.00150243 prot_P56781 [chloroplast] + 0.0025454 prot_P56782 [chloroplast] + 0.00239724 prot_P56790 [chloroplast] + 0.00163125 prot_P60129 [chloroplast] + 0.00139477 prot_P61839 [chloroplast] + 0.00161446 prot_P62095 [chloroplast] + 0.00152104 prot_P62100 [chloroplast] + 0.00138054 prot_P62109 [chloroplast] + 0.00172321 prot_P62113 [chloroplast] -> O2, oxygen [chloroplast] + 4 H+, proton [thylakoidLumen] + 2 Plastoquinol-9 [chloroplast]
   Genes: ATTanz_1_CG10190 and ATTanz_1_CG10500 and ATTanz_1_CG10930 and ATTanz_1_CG11160 and ATTanz_1_1G15490 and ATTanz_1_1G42390 and ATTanz_1_1G59910 and ATTanz_1_1G70640 and ATTanz_1_2G14190 and ATTanz_1_2G29960 and ATTanz_1_3G30260 and ATTanz_1_4G28350 and ATTanz_1_5G66040 and AtCg00070 and AtCg00080 and AtCg00220 and AtCg00270 and AtCg00300 and AtCg00550 and AtCg00560 and AtCg00570 and AtCg00580 and AtCg00690 and AtCg00700
   KEGG R09503; MetaNetX MNXR112923

5923. photosystem II, EC 1.10.3.9
   2 H2O, water [chloroplast] + 4 H+, proton [chloroplast] + 4 Photon [chloroplast] + 2 Plastoquinone-9 [chloroplast] + 0.00847227 prot_G00024 [chloroplast] + 0.00585607 prot_G00137 [chloroplast] + 0.00852701 prot_G00232 [chloroplast] + 0.0043989 prot_G00284 [chloroplast] + 0.00411388 prot_G00503 [chloroplast] + 0.00354605 prot_G00579 [chloroplast] + 0.00334461 prot_G00816 [chloroplast] + 0.00721216 prot_G01079 [chloroplast] + 0.0106338 prot_G01365 [chloroplast] + 0.0162694 prot_G01576 [chloroplast] + 0.0266649 prot_G01619 [chloroplast] + 0.0118793 prot_G01706 [chloroplast] + 0.0033811 prot_G01765 [chloroplast] + 0.0144323 prot_P56761 [chloroplast] + 0.00342562 prot_P56779 [chloroplast] + 0.00150243 prot_P56781 [chloroplast] + 0.0025454 prot_P56782 [chloroplast] + 0.00239724 prot_P56790 [chloroplast] + 0.00163125 prot_P60129 [chloroplast] + 0.00139477 prot_P61839 [chloroplast] + 0.00161446 prot_P62095 [chloroplast] + 0.00152104 prot_P62100 [chloroplast] + 0.00138054 prot_P62109 [chloroplast] + 0.00172321 prot_P62113 [chloroplast] -> O2, oxygen [chloroplast] + 4 H+, proton [thylakoidLumen] + 2 Plastoquinol-9 [chloroplast]
   Genes: ATTanz_1_CG10190 and ATTanz_1_CG10500 and ATTanz_1_CG10730 and ATTanz_1_CG11360 and ATTanz_1_1G15490 and ATTanz_1_1G42390 and ATTanz_1_1G59910 and ATTanz_1_1G70640 and ATTanz_1_2G14190 and ATTanz_1_2G29960 and ATTanz_1_3G30260 and ATTanz_1_4G28350 and ATTanz_1_5G66040 and AtCg00070 and AtCg00080 and AtCg00220 and AtCg00270 and AtCg00300 and AtCg00550 and AtCg00560 and AtCg00570 and AtCg00580 and AtCg00690 and AtCg00700
   KEGG R09503; MetaNetX MNXR112923

5924. photosystem II, EC 1.10.3.9
   2 H2O, water [chloroplast] + 4 H+, proton [chloroplast] + 4 Photon [chloroplast] + 2 Plastoquinone-9 [chloroplast] + 0.00847227 prot_G00024 [chloroplast] + 0.00585607 prot_G00137 [chloroplast] + 0.00852701 prot_G00232 [chloroplast] + 0.0043989 prot_G00284 [chloroplast] + 0.00411388 prot_G00503 [chloroplast] + 0.00354605 prot_G00579 [chloroplast] + 0.00334461 prot_G00816 [chloroplast] + 0.00721216 prot_G01079 [chloroplast] + 0.0106338 prot_G01365 [chloroplast] + 0.0170967 prot_G01717 [chloroplast] + 0.0118793 prot_G01726 [chloroplast] + 0.0033811 prot_G01740 [chloroplast] + 0.014829 prot_G01779 [chloroplast] + 0.0144323 prot_P56761 [chloroplast] + 0.00342562 prot_P56779 [chloroplast] + 0.00150243 prot_P56781 [chloroplast] + 0.0025454 prot_P56782 [chloroplast] + 0.00239724 prot_P56790 [chloroplast] + 0.00163125 prot_P60129 [chloroplast] + 0.00139477 prot_P61839 [chloroplast] + 0.00161446 prot_P62095 [chloroplast] + 0.00152104 prot_P62100 [chloroplast] + 0.00138054 prot_P62109 [chloroplast] + 0.00172321 prot_P62113 [chloroplast] -> O2, oxygen [chloroplast] + 4 H+, proton [thylakoidLumen] + 2 Plastoquinol-9 [chloroplast]
   Genes: ATTanz_1_CG10040 and ATTanz_1_CG10430 and ATTanz_1_CG11150 and ATTanz_1_CG11160 and ATTanz_1_1G15490 and ATTanz_1_1G42390 and ATTanz_1_1G59910 and ATTanz_1_1G70640 and ATTanz_1_2G14190 and ATTanz_1_2G29960 and ATTanz_1_3G30260 and ATTanz_1_4G28350 and ATTanz_1_5G66040 and AtCg00070 and AtCg00080 and AtCg00220 and AtCg00270 and AtCg00300 and AtCg00550 and AtCg00560 and AtCg00570 and AtCg00580 and AtCg00690 and AtCg00700
   KEGG R09503; MetaNetX MNXR112923

5925. photosystem II, EC 1.10.3.9
   2 H2O, water [chloroplast] + 4 H+, proton [chloroplast] + 4 Photon [chloroplast] + 2 Plastoquinone-9 [chloroplast] + 0.00847227 prot_G00024 [chloroplast] + 0.00585607 prot_G00137 [chloroplast] + 0.00852701 prot_G00232 [chloroplast] + 0.0043989 prot_G00284 [chloroplast] + 0.00411388 prot_G00503 [chloroplast] + 0.00354605 prot_G00579 [chloroplast] + 0.00334461 prot_G00816 [chloroplast] + 0.00721216 prot_G01079 [chloroplast] + 0.0106338 prot_G01365 [chloroplast] + 0.0033811 prot_G01568 [chloroplast] + 0.0106965 prot_G01588 [chloroplast] + 0.0170967 prot_G01639 [chloroplast] + 0.0266649 prot_G01698 [chloroplast] + 0.0144323 prot_P56761 [chloroplast] + 0.00342562 prot_P56779 [chloroplast] + 0.00150243 prot_P56781 [chloroplast] + 0.0025454 prot_P56782 [chloroplast] + 0.00239724 prot_P56790 [chloroplast] + 0.00163125 prot_P60129 [chloroplast] + 0.00139477 prot_P61839 [chloroplast] + 0.00161446 prot_P62095 [chloroplast] + 0.00152104 prot_P62100 [chloroplast] + 0.00138054 prot_P62109 [chloroplast] + 0.00172321 prot_P62113 [chloroplast] -> O2, oxygen [chloroplast] + 4 H+, proton [thylakoidLumen] + 2 Plastoquinol-9 [chloroplast]
   Genes: ATTanz_1_CG10360 and ATTanz_1_CG10540 and ATTanz_1_CG10930 and ATTanz_1_CG10940 and ATTanz_1_1G15490 and ATTanz_1_1G42390 and ATTanz_1_1G59910 and ATTanz_1_1G70640 and ATTanz_1_2G14190 and ATTanz_1_2G29960 and ATTanz_1_3G30260 and ATTanz_1_4G28350 and ATTanz_1_5G66040 and AtCg00070 and AtCg00080 and AtCg00220 and AtCg00270 and AtCg00300 and AtCg00550 and AtCg00560 and AtCg00570 and AtCg00580 and AtCg00690 and AtCg00700
   KEGG R09503; MetaNetX MNXR112923

5926. photosystem II, EC 1.10.3.9
   2 H2O, water [chloroplast] + 4 H+, proton [chloroplast] + 4 Photon [chloroplast] + 2 Plastoquinone-9 [chloroplast] + 0.00847227 prot_G00024 [chloroplast] + 0.00585607 prot_G00137 [chloroplast] + 0.00852701 prot_G00232 [chloroplast] + 0.0043989 prot_G00284 [chloroplast] + 0.00411388 prot_G00503 [chloroplast] + 0.00354605 prot_G00579 [chloroplast] + 0.00334461 prot_G00816 [chloroplast] + 0.00721216 prot_G01079 [chloroplast] + 0.0106338 prot_G01365 [chloroplast] + 0.0033811 prot_G01568 [chloroplast] + 0.0118793 prot_G01589 [chloroplast] + 0.0170967 prot_G01601 [chloroplast] + 0.0266649 prot_G01619 [chloroplast] + 0.0144323 prot_P56761 [chloroplast] + 0.00342562 prot_P56779 [chloroplast] + 0.00150243 prot_P56781 [chloroplast] + 0.0025454 prot_P56782 [chloroplast] + 0.00239724 prot_P56790 [chloroplast] + 0.00163125 prot_P60129 [chloroplast] + 0.00139477 prot_P61839 [chloroplast] + 0.00161446 prot_P62095 [chloroplast] + 0.00152104 prot_P62100 [chloroplast] + 0.00138054 prot_P62109 [chloroplast] + 0.00172321 prot_P62113 [chloroplast] -> O2, oxygen [chloroplast] + 4 H+, proton [thylakoidLumen] + 2 Plastoquinol-9 [chloroplast]
   Genes: ATTanz_1_CG10300 and ATTanz_1_CG10500 and ATTanz_1_CG10940 and ATTanz_1_CG11030 and ATTanz_1_1G15490 and ATTanz_1_1G42390 and ATTanz_1_1G59910 and ATTanz_1_1G70640 and ATTanz_1_2G14190 and ATTanz_1_2G29960 and ATTanz_1_3G30260 and ATTanz_1_4G28350 and ATTanz_1_5G66040 and AtCg00070 and AtCg00080 and AtCg00220 and AtCg00270 and AtCg00300 and AtCg00550 and AtCg00560 and AtCg00570 and AtCg00580 and AtCg00690 and AtCg00700
   KEGG R09503; MetaNetX MNXR112923

Subsystem: Lightreactions